KBase model GCF_000007725.1: Transport
Organism: Buchnera aphidicola str. Bp (Baizongia pistaciae)
13 reactions and 6 genes.
The model file names no subsystems; reactions are grouped by the subsystem or pathway that their identifiers have in BiGG, VMH, KEGG or MetaCyc, so a group may be only a fragment of its pathway.

1. phosphate ABC transporter permease protein (rxn11268_c0)
   PPi [cytosol] + H+ [cytosol] => PPi [extracellular space] + H+ [extracellular space]
   Genes: BBP_RS02670

2. salicin transport via PEP:Pyr PTS (rxn05647_c0)
   Phosphoenolpyruvate [cytosol] + Salicin [extracellular space] <=> Pyruvate [cytosol] + Salicin-6P [cytosol]
   Genes: BBP_RS00305

3. cytochrome oxidase bo3 (ubiquinol-8: 2.5 protons) (rxn10113_c0)
   0.5 O2 [cytosol] + 2.5 H+ [cytosol] + Ubiquinol-8 [cytosol] => H2O [cytosol] + 2.5 H+ [extracellular space] + Ubiquinone-8 [cytosol]
   Genes: BBP_RS02095 or BBP_RS02085 or BBP_RS02810 or BBP_RS02090

4. Mg2+-importing ATPase (rxn10571_c0), EC 3.6.3.2, 7.2.2.m
   H2O [cytosol] + ATP [cytosol] + Mg [extracellular space] => ADP [cytosol] + Phosphate [cytosol] + H+ [cytosol] + Mg [cytosol]

5. Inorganic phosphate transporter (rxn05312_c0), EC 2.A.20.-.-
   Phosphate [extracellular space] + H+ [extracellular space] <=> Phosphate [cytosol] + H+ [cytosol]
   Genes: BBP_RS02670

6. O2 transport via diffusion (rxn05468_c0)
   O2 [extracellular space] <=> O2 [cytosol]

7. CO2 transporter via diffusion (rxn05467_c0)
   CO2 [extracellular space] <=> CO2 [cytosol]

8. chlorideion transport out via diffusion (rxn10473_c0)
   Cl- [extracellular space] => Cl- [cytosol]

9. sulfate transport in via proton symport (rxn05651_c0), EC 2.A.53.-.-
   Sulfate [extracellular space] + H+ [extracellular space] => Sulfate [cytosol] + H+ [cytosol]

10. cobalt transport in/out via permease (no H+) (rxn10474_c0)
   Co2+ [extracellular space] => Co2+ [cytosol]

11. Ammonia transport via diffusion (rxn05466_c0)
   NH3 [extracellular space] => NH3 [cytosol]

12. Copper transport via ABC system (rxn10481_c0)
   H2O [cytosol] + ATP [cytosol] + Cu2+ [extracellular space] => ADP [cytosol] + Phosphate [cytosol] + Cu2+ [cytosol] + H+ [cytosol]

13. transport of 4-hydroxybenzyl alcohol [extraorganism-cytosol](passive) (rxn12376_c0)
   4-Hydroxy-benzylalcohol [cytosol] => 4-Hydroxy-benzylalcohol [extracellular space]